Pathway: Biosynthesis of cofactors - Nostoc sp. UHCC 0926
KEGG pathway nosq01240
Organism: Nostoc sp. UHCC 0926 (Prokaryotes > Bacteria > Cyanobacteriota > Nostoc)
Derived from the reference map by orthology, which does not show that the pathway is active here.
Only part of this genome's gene assignments is listed here.
Class: Pathway map

## Heme biosynthesis, plants and bacteria, glutamate => heme (module M00121, complete in this genome)
Step 1: L-Glutamate => L-Glutamyl-tRNA(Glu). tRNA(Glu) + L-Glutamate + ATP <=> L-Glutamyl-tRNA(Glu) + Diphosphate + AMP (R05578, EC 6.1.1.17). Catalysed by glutamyl-tRNA synthetase: gltX (PQG02_21320).
Step 2: L-Glutamyl-tRNA(Glu) => (S)-4-Amino-5-oxopentanoate. Reaction R04109.
Step 3: (S)-4-Amino-5-oxopentanoate => 5-Aminolevulinate. 5-Aminolevulinate <=> (S)-4-Amino-5-oxopentanoate (R02272, EC 5.4.3.8). Catalysed by glutamate-1-semialdehyde 2,1-aminomutase: hemL (PQG02_15500).
Step 4: 5-Aminolevulinate => Porphobilinogen. 2 5-Aminolevulinate <=> Porphobilinogen + 2 H2O (R00036, EC 4.2.1.24). Catalysed by porphobilinogen synthase: hemB (PQG02_23260).
Step 5: Porphobilinogen => Hydroxymethylbilane. 4 Porphobilinogen + H2O <=> Hydroxymethylbilane + 4 Ammonia (R00084, EC 2.5.1.61). Catalysed by hydroxymethylbilane synthase: hemC (PQG02_23550).
Step 6: Hydroxymethylbilane => Uroporphyrinogen III. Hydroxymethylbilane <=> Uroporphyrinogen III + H2O (R03165, EC 4.2.1.75). Catalysed by uroporphyrinogen III methyltransferase / synthase: cobA (PQG02_26650).
Step 7: Uroporphyrinogen III => Coproporphyrinogen III. Uroporphyrinogen III <=> Coproporphyrinogen III + 4 CO2 (R03197, EC 4.1.1.37). Catalysed by uroporphyrinogen decarboxylase: hemE (PQG02_15270).
Step 8: Coproporphyrinogen III => Protoporphyrinogen IX. Coproporphyrinogen III + Oxygen <=> Protoporphyrinogen IX + 2 CO2 + 2 H2O (R03220, EC 1.3.3.3). Catalysed by coproporphyrinogen III oxidase: hemF (PQG02_03370). Alternatively: Coproporphyrinogen III + 2 S-Adenosyl-L-methionine <=> Protoporphyrinogen IX + 2 CO2 + 2 L-Methionine + 2 5'-Deoxyadenosine (R06895, EC 1.3.98.3). Catalysed by oxygen-independent coproporphyrinogen III oxidase: hemN (PQG02_29045).
Step 9: Protoporphyrinogen IX => Protoporphyrin. Protoporphyrinogen IX + 3 Acceptor <=> Protoporphyrin + 3 Reduced acceptor (R12605, EC 1.3.99.-). Catalysed by protoporphyrinogen IX oxidase: hemJ (PQG02_13435).
Step 10: Protoporphyrin => Heme. Reaction R00310.

## Phylloquinone biosynthesis, chorismate (+ phytyl-PP) => phylloquinol (module M00932, complete in this genome)
Step 1: Chorismate <=> Isochorismate. Reaction R01717.
Step 2: Isochorismate => 2-Succinyl-5-enolpyruvyl-6-hydroxy-3-cyclohexene-1-carboxylate. Isochorismate + 2-Oxoglutarate <=> 2-Succinyl-5-enolpyruvyl-6-hydroxy-3-cyclohexene-1-carboxylate + CO2 (R08165, EC 2.2.1.9). Catalysed by 2-succinyl-5-enolpyruvyl-6-hydroxy-3-cyclohexene-1-carboxylate synthase: menD (PQG02_22570).
Step 3: 2-Succinyl-5-enolpyruvyl-6-hydroxy-3-cyclohexene-1-carboxylate => (1R,6R)-6-Hydroxy-2-succinylcyclohexa-2,4-diene-1-carboxylate. 2-Succinyl-5-enolpyruvyl-6-hydroxy-3-cyclohexene-1-carboxylate <=> (1R,6R)-6-Hydroxy-2-succinylcyclohexa-2,4-diene-1-carboxylate + Pyruvate (R08166, EC 4.2.99.20). Catalysed by 2-succinyl-6-hydroxy-2,4-cyclohexadiene-1-carboxylate synthase: menH (PQG02_01840).
Step 4: (1R,6R)-6-Hydroxy-2-succinylcyclohexa-2,4-diene-1-carboxylate => 2-Succinylbenzoate. 2-Succinylbenzoate + H2O <=> (1R,6R)-6-Hydroxy-2-succinylcyclohexa-2,4-diene-1-carboxylate (R04031, EC 4.2.1.113). Catalysed by o-succinylbenzoate synthase: PQG02_02520.
Step 5: 2-Succinylbenzoate => 2-Succinylbenzoyl-CoA. ATP + 2-Succinylbenzoate + CoA <=> AMP + Diphosphate + 2-Succinylbenzoyl-CoA (R04030, EC 6.2.1.26). Catalysed by o-succinylbenzoate---CoA ligase: PQG02_02525.
Step 6: 2-Succinylbenzoyl-CoA => 1,4-Dihydroxy-2-naphthoyl-CoA. 2-Succinylbenzoyl-CoA <=> 1,4-Dihydroxy-2-naphthoyl-CoA + H2O (R07263, EC 4.1.3.36). Catalysed by naphthoate synthase: menB (PQG02_22600).
Step 7: 1,4-Dihydroxy-2-naphthoyl-CoA => 1,4-Dihydroxy-2-naphthoate. Reaction R07262.
Step 8: 1,4-Dihydroxy-2-naphthoate => 2-Carboxy-1,4-naphthoquinone. Reaction R12254.
Step 9: 2-Carboxy-1,4-naphthoquinone + Phytyl diphosphate => 2-Phytyl-1,4-naphthoquinone. Phytyl diphosphate + 2-Carboxy-1,4-naphthoquinone <=> 2-Phytyl-1,4-naphthoquinone + Diphosphate + CO2 (R12255, EC 2.5.1.130). Catalysed by 2-carboxy-1,4-naphthoquinone phytyltransferase: menA (PQG02_02515).
Step 10: 2-Phytyl-1,4-naphthoquinone => Demethylphylloquinol. Reaction R11061.
Step 11: Demethylphylloquinol => Phylloquinol. Demethylphylloquinol + S-Adenosyl-L-methionine <=> Phylloquinol + S-Adenosyl-L-homocysteine (R04994, EC 2.1.1.329). Catalysed by demethylphylloquinol methyltransferase: ubiE (PQG02_07575).

## Lipoic acid biosynthesis, plants and bacteria, octanoyl-ACP => dihydrolipoyl-E2/H (module M00881, complete in this genome)
Step 1: Octanoyl-[acp] => [Lipoyl-carrier protein E2]-N6-octanoyl-L-lysine. Octanoyl-[acp] + Lipoyl-carrier protein E2 <=> [Lipoyl-carrier protein E2]-N6-octanoyl-L-lysine + Acyl-carrier protein (R12427, EC 2.3.1.181). Catalysed by lipoyl(octanoyl) transferase: lipB (PQG02_20880).
Step 2: [Lipoyl-carrier protein E2]-N6-octanoyl-L-lysine => Enzyme N6-(dihydrolipoyl)lysine. [Lipoyl-carrier protein E2]-N6-octanoyl-L-lysine + [Fe-S] cluster scaffold protein carrying a [4Fe-4S]2+ cluster + 2 S-Adenosyl-L-methionine + 2 Reduced [2Fe-2S] ferredoxin + 8 H+ <=> Enzyme N6-(dihydrolipoyl)lysine + [Fe-S] cluster scaffold protein + 2 Hydrogen sulfide + 4 Fe2+ + 2 L-Methionine + 2 5'-Deoxyadenosine + 2 Oxidized [2Fe-2S] ferredoxin (R12423, EC 2.8.1.8). Catalysed by lipoyl synthase: lipA (PQG02_13270), lipA (PQG02_23355).
Step 3: From the substrate of step 1: Octanoyl-[acp] => [Glycine cleavage system H]-N6-octanoyl-L-lysine. Octanoyl-[acp] + Glycine cleavage system H <=> [Glycine cleavage system H]-N6-octanoyl-L-lysine + Acyl-carrier protein (R12428, EC 2.3.1.181). Catalysed by lipoyl(octanoyl) transferase: lipB.
Step 4: [Glycine cleavage system H]-N6-octanoyl-L-lysine => Dihydrolipoylprotein. [Glycine cleavage system H]-N6-octanoyl-L-lysine + [Fe-S] cluster scaffold protein carrying a [4Fe-4S]2+ cluster + 2 S-Adenosyl-L-methionine + 2 Reduced [2Fe-2S] ferredoxin + 8 H+ <=> Dihydrolipoylprotein + [Fe-S] cluster scaffold protein + 2 Hydrogen sulfide + 4 Fe2+ + 2 L-Methionine + 2 5'-Deoxyadenosine + 2 Oxidized [2Fe-2S] ferredoxin (R12424, EC 2.8.1.8). Catalysed by lipoyl synthase: lipA.

## Adenine ribonucleotide biosynthesis, IMP => ADP,ATP (module M00049, complete in this genome)
Step 1: IMP => N6-(1,2-Dicarboxyethyl)-AMP. Reaction R01135.
Step 2: N6-(1,2-Dicarboxyethyl)-AMP => AMP. N6-(1,2-Dicarboxyethyl)-AMP <=> Fumarate + AMP (R01083, EC 4.3.2.2). Catalysed by adenylosuccinate lyase: purB (PQG02_21135).
Step 3: AMP => ADP. ATP + AMP <=> 2 ADP (R00127, EC 2.7.4.3). Catalysed by adenylate kinase: PQG02_24930.
Step 4: ADP => ATP. ATP + NDP <=> ADP + Nucleoside triphosphate (R00331, EC 2.7.4.6). Catalysed by nucleoside-diphosphate kinase: ndk (PQG02_12355).

## Cobalamin biosynthesis, cobyrinate a,c-diamide => cobalamin (module M00122, partly present)
Step 1: Cob(II)yrinate a,c diamide => Adenosyl cobyrinate a,c diamide. Reaction R12184.
Step 2: Adenosyl cobyrinate a,c diamide => Adenosyl cobyrinate hexaamide. Adenosyl cobyrinate a,c diamide + 4 L-Glutamine + 4 ATP + 4 H2O <=> Adenosyl cobyrinate hexaamide + 4 L-Glutamate + 4 Orthophosphate + 4 ADP (R05225, EC 6.3.5.10). Catalysed by adenosylcobyric acid synthase: cobQ (PQG02_08930).
Step 3: Adenosyl cobyrinate hexaamide => Adenosyl cobinamide. ATP + Adenosyl cobyrinate hexaamide + (R)-1-Aminopropan-2-ol <=> ADP + Orthophosphate + Adenosyl cobinamide (R07302, EC 6.3.1.10). Catalysed by adenosylcobinamide-phosphate synthase: cbiB (PQG02_12585).
Step 4: Adenosyl cobinamide => Adenosyl cobinamide phosphate. Adenosyl cobinamide + ATP <=> Adenosyl cobinamide phosphate + ADP (R05221, EC 2.7.1.156). Catalysed by adenosylcobinamide kinase / adenosylcobinamide-phosphate guanylyltransferase: cobU (PQG02_22210). Alternatively: Adenosyl cobinamide + GTP <=> Adenosyl cobinamide phosphate + GDP (R06558, EC 2.7.1.156). Catalysed by adenosylcobinamide kinase / adenosylcobinamide-phosphate guanylyltransferase: cobU.
* Alternative to steps 3-4: Adenosyl cobyrinate hexaamide => Adenosyl cobinamide phosphate. Adenosyl cobyrinate hexaamide + D-1-Aminopropan-2-ol O-phosphate + ATP <=> Adenosyl cobinamide phosphate + ADP + Orthophosphate (R06529, EC 6.3.1.10). Catalysed by adenosylcobinamide-phosphate synthase: cbiB.
Step 5: Adenosyl cobinamide phosphate => Adenosine-GDP-cobinamide. Adenosyl cobinamide phosphate + GTP <=> Adenosine-GDP-cobinamide + Diphosphate (R05222, EC 2.7.7.62). Catalysed by adenosylcobinamide kinase / adenosylcobinamide-phosphate guanylyltransferase: cobU.
Step 6: New starting compound: Dimethylbenzimidazole => N1-(5-Phospho-alpha-D-ribosyl)-5,6-dimethylbenzimidazole. Reaction R04148.
Step 7: N1-(5-Phospho-alpha-D-ribosyl)-5,6-dimethylbenzimidazole => alpha-Ribazole. Reaction R04594.
Step 8: Adenosine-GDP-cobinamide + alpha-Ribazole => Cobamide coenzyme. Cobamide coenzyme + GMP <=> Adenosine-GDP-cobinamide + alpha-Ribazole (R05223, EC 2.7.8.26). Catalysed by adenosylcobinamide-GDP ribazoletransferase: cobS (PQG02_18570).

## Pimeloyl-ACP biosynthesis, BioC-BioH pathway, malonyl-ACP => pimeloyl-ACP (module M00572, partly present)
Step 1: Malonyl-[acyl-carrier protein] => Malonyl-[acp] methyl ester. Reaction R09543.
Step 2: Malonyl-[acp] methyl ester => 3-Ketoglutaryl-[acp] methyl ester. Reaction R10115.
Step 3: 3-Ketoglutaryl-[acp] methyl ester => 3-Hydroxyglutaryl-[acp] methyl ester. 3-Ketoglutaryl-[acp] methyl ester + NADPH + H+ <=> 3-Hydroxyglutaryl-[acp] methyl ester + NADP+ (R10116, EC 1.1.1.100). Catalysed by 3-oxoacyl-[acyl-carrier protein] reductase: PQG02_19550, PQG02_34950.
Step 4: 3-Hydroxyglutaryl-[acp] methyl ester => Enoylglutaryl-[acp] methyl ester. 3-Hydroxyglutaryl-[acp] methyl ester <=> Enoylglutaryl-[acp] methyl ester + H2O (R10117, EC 4.2.1.59). Catalysed by 3-hydroxyacyl-[acyl-carrier-protein] dehydratase: fabZ (PQG02_17635).
Step 5: Enoylglutaryl-[acp] methyl ester => Glutaryl-[acp] methyl ester. Enoylglutaryl-[acp] methyl ester + NADPH + H+ <=> Glutaryl-[acp] methyl ester + NADP+ (R10118, EC 1.3.1.10). Catalysed by enoyl-[acyl-carrier protein] reductase I: fabI (PQG02_26000).
Step 6: Glutaryl-[acp] methyl ester => 3-Ketopimeloyl-[acp] methyl ester. Reaction R10119.
Step 7: 3-Ketopimeloyl-[acp] methyl ester => 3-Hydroxypimeloyl-[acp] methyl ester. 3-Ketopimeloyl-[acp] methyl ester + NADPH + H+ <=> 3-Hydroxypimeloyl-[acp] methyl ester + NADP+ (R10120, EC 1.1.1.100). Catalysed by 3-oxoacyl-[acyl-carrier protein] reductase: PQG02_19550, PQG02_34950.
Step 8: 3-Hydroxypimeloyl-[acp] methyl ester => Enoylpimeloyl-[acp] methyl ester. 3-Hydroxypimeloyl-[acp] methyl ester <=> Enoylpimeloyl-[acp] methyl ester + H2O (R10121, EC 4.2.1.59). Catalysed by 3-hydroxyacyl-[acyl-carrier-protein] dehydratase: fabZ.
Step 9: Enoylpimeloyl-[acp] methyl ester => Pimeloyl-[acyl-carrier protein] methyl ester. Enoylpimeloyl-[acp] methyl ester + NADPH + H+ <=> Pimeloyl-[acyl-carrier protein] methyl ester + NADP+ (R10122, EC 1.3.1.10). Catalysed by enoyl-[acyl-carrier protein] reductase I: fabI.
Step 10: Pimeloyl-[acyl-carrier protein] methyl ester => Pimeloyl-[acyl-carrier protein]. Reaction R09725.

## NAD biosynthesis, aspartate => quinolinate => NAD (module M00115, partly present)
Step 1: L-Aspartate => Iminoaspartate. L-Aspartate + Oxygen <=> Iminoaspartate + Hydrogen peroxide (R00481, EC 1.4.3.16). Catalysed by L-aspartate oxidase: nadB (PQG02_14815).
Step 2: Iminoaspartate => Quinolinate. Quinolinate + 2 H2O + Orthophosphate <=> Iminoaspartate + Glycerone phosphate (R04292, EC 2.5.1.72). Catalysed by quinolinate synthase: nadA (PQG02_02570).
Step 3: Quinolinate => Nicotinate D-ribonucleotide. Nicotinate D-ribonucleotide + Diphosphate + CO2 <=> Quinolinate + 5-Phospho-alpha-D-ribose 1-diphosphate (R03348, EC 2.4.2.19). Catalysed by nicotinate-nucleotide pyrophosphorylase (carboxylating): nadC (PQG02_29445).
Step 4: Nicotinate D-ribonucleotide => Deamino-NAD+. Reaction R03005.
Step 5: Deamino-NAD+ => NAD+. ATP + Deamino-NAD+ + L-Glutamine + H2O <=> AMP + Diphosphate + NAD+ + L-Glutamate (R00257, EC 6.3.5.1). Catalysed by NAD+ synthase (glutamine-hydrolysing): PQG02_13450.

## Biotin biosynthesis, pimeloyl-ACP/CoA => biotin (module M00123, partly present)
Step 1: Pimeloyl-[acyl-carrier protein] => 8-Amino-7-oxononanoate. Pimeloyl-[acyl-carrier protein] + L-Alanine <=> 8-Amino-7-oxononanoate + Acyl-carrier protein + CO2 (R10124, EC 2.3.1.47). Catalysed by 8-amino-7-oxononanoate synthase: bioF (PQG02_14470).
Step 2: New starting compound: Pimeloyl-CoA => 8-Amino-7-oxononanoate. Pimeloyl-CoA + L-Alanine <=> 8-Amino-7-oxononanoate + CoA + CO2 (R03210, EC 2.3.1.47). Catalysed by 8-amino-7-oxononanoate synthase: bioF.
Step 3: 8-Amino-7-oxononanoate => 7,8-Diaminononanoate. Reaction R03231.
Step 4: 7,8-Diaminononanoate => Dethiobiotin. ATP + 7,8-Diaminononanoate + CO2 <=> ADP + Orthophosphate + Dethiobiotin (R03182, EC 6.3.3.3). Catalysed by dethiobiotin synthetase: bioD (PQG02_24330).
Step 5: Dethiobiotin => Biotin. Dethiobiotin + Sulfur donor + 2 S-Adenosyl-L-methionine + 2 e- + 2 H+ <=> Biotin + 2 L-Methionine + 2 5'-Deoxyadenosine (R01078, EC 2.8.1.6). Catalysed by biotin synthase: bioB (PQG02_29255).

## Pyrimidine ribonucleotide biosynthesis, UMP => UDP/UTP,CDP/CTP (module M00052, partly present)
Step 1: UMP <=> UDP. ATP + UMP <=> ADP + UDP (R00158, EC 2.7.4.22). Catalysed by uridylate kinase: pyrH (PQG02_03750).
Step 2: UDP <=> UTP. ATP + UDP <=> ADP + UTP (R00156, EC 2.7.4.6). Catalysed by nucleoside-diphosphate kinase: ndk.
Step 3: UTP => CTP. Reaction R00571 or R00573.
Step 4: CTP <=> CDP. ATP + CDP <=> ADP + CTP (R00570, EC 2.7.4.6). Catalysed by nucleoside-diphosphate kinase: ndk.

## Thiamine biosynthesis, archaea, AIR (+ NAD+) => TMP/TPP (module M00896, partly present)
Step 1: Glycine + NAD+ => ADP-5-ethyl-4-methylthiazole-2-carboxylate. Reaction R12026.
Step 2: ADP-5-ethyl-4-methylthiazole-2-carboxylate => 2-(2-Carboxy-4-methylthiazol-5-yl)ethyl phosphate. Reaction R10711.
Step 3: New starting compound: Aminoimidazole ribotide => 4-Amino-2-methyl-5-(phosphooxymethyl)pyrimidine. Aminoimidazole ribotide + S-Adenosyl-L-methionine <=> 4-Amino-2-methyl-5-(phosphooxymethyl)pyrimidine + 5'-Deoxyadenosine + L-Methionine + Formate + CO (R03472, EC 4.1.99.17). Catalysed by phosphomethylpyrimidine synthase: thiC (PQG02_07535).
Step 4: 4-Amino-2-methyl-5-(phosphooxymethyl)pyrimidine => 4-Amino-5-hydroxymethyl-2-methylpyrimidine diphosphate. ATP + 4-Amino-2-methyl-5-(phosphooxymethyl)pyrimidine <=> ADP + 4-Amino-5-hydroxymethyl-2-methylpyrimidine diphosphate (R04509, EC 2.7.4.7). Catalysed by hydroxymethylpyrimidine/phosphomethylpyrimidine kinase: thiD (PQG02_14585).
Step 5: 4-Amino-5-hydroxymethyl-2-methylpyrimidine diphosphate + 2-(2-Carboxy-4-methylthiazol-5-yl)ethyl phosphate => Thiamin monophosphate. Reaction R10712.
Step 6: Thiamin monophosphate => Thiamin diphosphate. ATP + Thiamin monophosphate <=> ADP + Thiamin diphosphate (R00617, EC 2.7.4.16). Catalysed by thiamine-monophosphate kinase: thiL (PQG02_09205).

## Further reactions
* Uroporphyrinogen III => Precorrin 2. 2 S-Adenosyl-L-methionine + Uroporphyrinogen III <=> 2 S-Adenosyl-L-homocysteine + Precorrin 2 (R03194, EC 2.1.1.107). Catalysed by uroporphyrin-III C-methyltransferase: cobA (PQG02_26680); uroporphyrinogen III methyltransferase / synthase: cobA.
* Cobalt-factor III => Cobalt-precorrin 4. S-Adenosyl-L-methionine + Cobalt-factor III + Reduced acceptor <=> S-Adenosyl-L-homocysteine + Cobalt-precorrin 4 + Acceptor (R11580, EC 2.1.1.272). Catalysed by cobalt-precorrin 5A hydrolase / cobalt-factor III methyltransferase / precorrin-3B C17-methyltransferase: cobJ (PQG02_26725).
* Cobalt-precorrin 4 => Cobalt-precorrin 5A. Cobalt-precorrin 4 + S-Adenosyl-L-methionine <=> Cobalt-precorrin 5A + S-Adenosyl-L-homocysteine (R05810, EC 2.1.1.271). Catalysed by precorrin-4/cobalt-precorrin-4 C11-methyltransferase: cobM (PQG02_22695).
* Cobalt-precorrin 5A => Cobalt-precorrin 5B. Cobalt-precorrin 5A + H2O <=> Cobalt-precorrin 5B + Acetaldehyde (R07772, EC 3.7.1.12). Catalysed by cobalt-precorrin 5A hydrolase / cobalt-factor III methyltransferase / precorrin-3B C17-methyltransferase: cobJ.
* Cobalt-precorrin 5B => Cobalt-precorrin 6. Cobalt-precorrin 5B + S-Adenosyl-L-methionine <=> Cobalt-precorrin 6 + S-Adenosyl-L-homocysteine (R07773, EC 2.1.1.195). Catalysed by cobalt-precorrin-5B (C1)-methyltransferase: cbiD (PQG02_04495).
* Cobalt-dihydro-precorrin 6 => Cobalt-precorrin 7. Cobalt-dihydro-precorrin 6 + S-Adenosyl-L-methionine <=> Cobalt-precorrin 7 + S-Adenosyl-L-homocysteine + CO2 (R07774, EC 2.1.1.196). Catalysed by precorrin-6B C5,15-methyltransferase / cobalt-precorrin-6B C5,C15-methyltransferase: cbiE (PQG02_20580).
* Cobalt-precorrin 7 => Cobalt-precorrin 8. Cobalt-precorrin 7 + S-Adenosyl-L-methionine <=> Cobalt-precorrin 8 + S-Adenosyl-L-homocysteine (R07775, EC 2.1.1.289). Catalysed by precorrin-6B C5,15-methyltransferase / cobalt-precorrin-6B C5,C15-methyltransferase: cbiE.
* Cobalt-precorrin 8 <=> Cobyrinate (R05814, EC 5.4.99.60). Catalysed by precorrin-8X/cobalt-precorrin-8 methylmutase: PQG02_16560, PQG02_27475.
* Precorrin 3B => Precorrin 4. S-Adenosyl-L-methionine + Precorrin 3B <=> S-Adenosyl-L-homocysteine + Precorrin 4 (R05180, EC 2.1.1.131). Catalysed by cobalt-precorrin 5A hydrolase / cobalt-factor III methyltransferase / precorrin-3B C17-methyltransferase: cobJ.
* Precorrin 4 => Precorrin 5. S-Adenosyl-L-methionine + Precorrin 4 <=> S-Adenosyl-L-homocysteine + Precorrin 5 (R05181, EC 2.1.1.133). Catalysed by precorrin-4/cobalt-precorrin-4 C11-methyltransferase: cobM.
* Precorrin 6Y => Precorrin 8X. 2 S-Adenosyl-L-methionine + Precorrin 6Y <=> 2 S-Adenosyl-L-homocysteine + Precorrin 8X + CO2 (R05149, EC 2.1.1.132). Catalysed by precorrin-6B C5,15-methyltransferase / cobalt-precorrin-6B C5,C15-methyltransferase: cbiE.
* Precorrin 8X <=> Hydrogenobyrinate (R05177, EC 5.4.99.61). Catalysed by precorrin-8X/cobalt-precorrin-8 methylmutase: PQG02_16560, PQG02_27475.
* Hydrogenobyrinate a,c diamide => Cob(II)yrinate a,c diamide. Hydrogenobyrinate a,c diamide + Cobalt ion + ATP + H2O <=> Cob(II)yrinate a,c diamide + Orthophosphate + ADP + H+ (R05227, EC 6.6.1.2). Catalysed by cobaltochelatase CobN: cobN (PQG02_13245).
* GTP => 2,5-Diamino-6-(5-phospho-D-ribosylamino)pyrimidin-4(3H)-one. GTP + 4 H2O <=> Formate + 2,5-Diamino-6-(5-phospho-D-ribosylamino)pyrimidin-4(3H)-one + 2 Orthophosphate (R00425, EC 3.5.4.25). Catalysed by 3,4-dihydroxy 2-butanone 4-phosphate synthase / GTP cyclohydrolase II: ribBA (PQG02_01975), ribA (PQG02_28240).
* 2,5-Diamino-6-(5-phospho-D-ribosylamino)pyrimidin-4(3H)-one => 5-Amino-6-(5'-phosphoribosylamino)uracil. 2,5-Diamino-6-(5-phospho-D-ribosylamino)pyrimidin-4(3H)-one + H2O <=> 5-Amino-6-(5'-phosphoribosylamino)uracil + Ammonia (R03459, EC 3.5.4.26). Catalysed by diaminohydroxyphosphoribosylaminopyrimidine deaminase / 5-amino-6-(5-phosphoribosylamino)uracil reductase: ribD (PQG02_11405).
* 5-Amino-6-(5'-phosphoribosylamino)uracil => 5-Amino-6-(5'-phospho-D-ribitylamino)uracil. 5-Amino-6-(5'-phospho-D-ribitylamino)uracil + NADP+ <=> 5-Amino-6-(5'-phosphoribosylamino)uracil + NADPH + H+ (R03458, EC 1.1.1.193). Catalysed by diaminohydroxyphosphoribosylaminopyrimidine deaminase / 5-amino-6-(5-phosphoribosylamino)uracil reductase: ribD.
* D-Ribulose 5-phosphate => L-3,4-Dihydroxybutan-2-one 4-phosphate. D-Ribulose 5-phosphate <=> L-3,4-Dihydroxybutan-2-one 4-phosphate + Formate (R07281, EC 4.1.99.12). Catalysed by 3,4-dihydroxy 2-butanone 4-phosphate synthase / GTP cyclohydrolase II: ribBA, ribA.
* 5-Amino-6-(1-D-ribitylamino)uracil + L-3,4-Dihydroxybutan-2-one 4-phosphate => 6,7-Dimethyl-8-(D-ribityl)lumazine. 5-Amino-6-(1-D-ribitylamino)uracil + L-3,4-Dihydroxybutan-2-one 4-phosphate <=> 6,7-Dimethyl-8-(D-ribityl)lumazine + 2 H2O + Orthophosphate (R04457, EC 2.5.1.78). Catalysed by 6,7-dimethyl-8-ribityllumazine synthase: ribH (PQG02_18515).
* 4-Hydroxy-3-polyprenylbenzoate => 2-Polyprenylphenol. 2-Polyprenylphenol + CO2 <=> 4-Hydroxy-3-polyprenylbenzoate (R04985, EC 4.1.1.98). Catalysed by 4-hydroxy-3-polyprenylbenzoate decarboxylase: PQG02_10075.
* 7,8-Dihydroneopterin => 6-(Hydroxymethyl)-7,8-dihydropterin. 7,8-Dihydroneopterin <=> Glycolaldehyde + 6-(Hydroxymethyl)-7,8-dihydropterin (R03504, EC 4.1.2.25). Catalysed by 7,8-dihydroneopterin aldolase/epimerase/oxygenase: folB (PQG02_22560).
* 6-(Hydroxymethyl)-7,8-dihydropterin => Dihydropteroate. 6-(Hydroxymethyl)-7,8-dihydropterin + 4-Aminobenzoate <=> Dihydropteroate + H2O (R03066, EC 2.5.1.15). Catalysed by dihydropteroate synthase: folP (PQG02_29830).
* 6-Hydroxymethyl-7,8-dihydropterin diphosphate => Dihydropteroate. 6-Hydroxymethyl-7,8-dihydropterin diphosphate + 4-Aminobenzoate <=> Diphosphate + Dihydropteroate (R03067, EC 2.5.1.15). Catalysed by dihydropteroate synthase: folP.
* 3-Methyl-2-oxobutanoic acid => 2-Dehydropantoate. 5,10-Methylenetetrahydrofolate + 3-Methyl-2-oxobutanoic acid + H2O <=> Tetrahydrofolate + 2-Dehydropantoate (R01226, EC 2.1.2.11). Catalysed by 3-methyl-2-oxobutanoate hydroxymethyltransferase: panB (PQG02_08290).
* Pantetheine 4'-phosphate => Dephospho-CoA. ATP + Pantetheine 4'-phosphate <=> Diphosphate + Dephospho-CoA (R03035, EC 2.7.7.3). Catalysed by pantetheine-phosphate adenylyltransferase: coaD (PQG02_22705).
* L-Glutamine => Carbamoyl phosphate. 2 ATP + L-Glutamine + HCO3- + H2O <=> 2 ADP + Orthophosphate + L-Glutamate + Carbamoyl phosphate (R00575, EC 6.3.5.5). Catalysed by carbamoyl-phosphate synthase large subunit: carB (PQG02_02945); carbamoyl-phosphate synthase small subunit: carA (PQG02_18295).
* Orotate + 5-Phospho-alpha-D-ribose 1-diphosphate => Orotidine 5'-phosphate. Orotidine 5'-phosphate + Diphosphate <=> Orotate + 5-Phospho-alpha-D-ribose 1-diphosphate (R01870, EC 2.4.2.10). Catalysed by orotate phosphoribosyltransferase: pyrE (PQG02_14665).
* Orotidine 5'-phosphate => UMP. Orotidine 5'-phosphate <=> UMP + CO2 (R00965, EC 4.1.1.23). Catalysed by orotidine-5'-phosphate decarboxylase: pyrF (PQG02_23135).
* 5-Amino-6-(1-D-ribitylamino)uracil => 5-Amino-5-(4-hydroxybenzyl)-6-(D-ribitylimino)-5,6-dihydrouracil. 5-Amino-6-(1-D-ribitylamino)uracil + L-Tyrosine + S-Adenosyl-L-methionine <=> 5-Amino-5-(4-hydroxybenzyl)-6-(D-ribitylimino)-5,6-dihydrouracil + Iminoglycine + L-Methionine + 5'-Deoxyadenosine (R12161, EC 2.5.1.147). Catalysed by 5-amino-6-(D-ribitylamino)uracil---L-tyrosine 4-hydroxyphenyl transferase: cofH (PQG02_12180).
* (2R)-O-Phospho-3-sulfolactate => (2R)-3-Sulfolactate. (2R)-O-Phospho-3-sulfolactate + H2O <=> (2R)-3-Sulfolactate + Orthophosphate (R05789, EC 3.1.3.71). Catalysed by 2-phosphosulfolactate phosphatase: PQG02_14985.
* Dephospho-CoA => CoA. ATP + Dephospho-CoA <=> ADP + CoA (R00130, EC 2.7.1.24). Catalysed by dephospho-CoA kinase: coaE (PQG02_26645).
* GTP => (8S)-3',8-Cyclo-7,8-dihydroguanosine 5'-triphosphate. GTP + S-Adenosyl-L-methionine + Reduced acceptor <=> (8S)-3',8-Cyclo-7,8-dihydroguanosine 5'-triphosphate + 5'-Deoxyadenosine + L-Methionine + Acceptor (R09394, EC 4.1.99.22). Catalysed by GTP 3',8-cyclase: moaA (PQG02_27820).
* (8S)-3',8-Cyclo-7,8-dihydroguanosine 5'-triphosphate => Precursor Z. (8S)-3',8-Cyclo-7,8-dihydroguanosine 5'-triphosphate + H2O <=> Precursor Z + Diphosphate (R11372, EC 4.6.1.17). Catalysed by cyclic pyranopterin monophosphate synthase: moaC (PQG02_05710).
* 8-Amino-7-(carboxyamino)nonanoate => Dethiobiotin. 8-Amino-7-(carboxyamino)nonanoate + ATP <=> Dethiobiotin + ADP + Orthophosphate (R12934, EC 6.3.3.3). Catalysed by dethiobiotin synthetase: bioD.
* 5,10-Methylenetetrahydrofolate <=> 5,10-Methenyltetrahydrofolate. 5,10-Methylenetetrahydrofolate + NADP+ <=> 5,10-Methenyltetrahydrofolate + NADPH (R01220, EC 1.5.1.5). Catalysed by methylenetetrahydrofolate dehydrogenase (NADP+) / methenyltetrahydrofolate cyclohydrolase: folD (PQG02_23710).
* 5,10-Methenyltetrahydrofolate <=> 10-Formyltetrahydrofolate. 5,10-Methenyltetrahydrofolate + H2O <=> 10-Formyltetrahydrofolate + H+ (R01655, EC 3.5.4.9). Catalysed by methylenetetrahydrofolate dehydrogenase (NADP+) / methenyltetrahydrofolate cyclohydrolase: folD.
* gamma-L-Glutamyl-L-cysteine => Glutathione. ATP + gamma-L-Glutamyl-L-cysteine + Glycine <=> ADP + Orthophosphate + Glutathione (R00497, EC 6.3.2.3). Catalysed by glutathione synthase: gshB (PQG02_08715).
* 7,8-Dihydroneopterin 3'-triphosphate => 7,8-Dihydroneopterin. 7,8-Dihydroneopterin 3'-triphosphate + 3 H2O <=> 7,8-Dihydroneopterin + 3 Orthophosphate (R04620, EC 3.1.3.1). Catalysed by alkaline phosphatase D: PQG02_17925.
* GTP => 7,8-Dihydroneopterin 3'-triphosphate. GTP + H2O <=> 7,8-Dihydroneopterin 3'-triphosphate + Formate (R00424, EC 3.5.4.16). Catalysed by GTP cyclohydrolase IA: folE (PQG02_27755).
* 4-Amino-5-hydroxymethyl-2-methylpyrimidine => 4-Amino-2-methyl-5-(phosphooxymethyl)pyrimidine. ATP + 4-Amino-5-hydroxymethyl-2-methylpyrimidine <=> ADP + 4-Amino-2-methyl-5-(phosphooxymethyl)pyrimidine (R03471, EC 2.7.1.49). Catalysed by hydroxymethylpyrimidine/phosphomethylpyrimidine kinase: thiD.
* Enzyme N6-(dihydrolipoyl)lysine <=> Enzyme N6-(lipoyl)lysine. Enzyme N6-(dihydrolipoyl)lysine + NAD+ <=> Enzyme N6-(lipoyl)lysine + NADH + H+ (R07618, EC 1.8.1.4). Catalysed by dihydrolipoyl dehydrogenase: lpdA (PQG02_08360).
* L-Methionine => S-Adenosyl-L-methionine. Orthophosphate + Diphosphate + S-Adenosyl-L-methionine <=> ATP + L-Methionine + H2O (R00177, EC 2.5.1.6). Catalysed by S-adenosylmethionine synthetase: metK (PQG02_30005).

## Other genes on the map
* folK (PQG02_19980): 2-amino-4-hydroxy-6-hydroxymethyldihydropteridine diphosphokinase [K00950; EC 2.7.6.3]

## Modules complete in this genome
* Adenine ribonucleotide biosynthesis, IMP => ADP,ATP (M00049)
* Coenzyme A biosynthesis, pantothenate => CoA (M00120)
* Heme biosynthesis, plants and bacteria, glutamate => heme (M00121)
* Lipoic acid biosynthesis, plants and bacteria, octanoyl-ACP => dihydrolipoyl-E2/H (M00881)
* Phylloquinone biosynthesis, chorismate (+ phytyl-PP) => phylloquinol (M00932)
